Path2Models BMID000000142017: Limonene and pinene degradation
Organism: Clostridium kluyveri (strain ATCC 8527 / DSM 555 / NCIMB 10680)
2 reactions and 2 genes.
The model assigns no subsystems; reactions are grouped by the KEGG pathway of their KEGG reaction, so a group may be only a fragment of its pathway. Arrows are two-way because the pipeline did not curate directions.

1. Aldehyde:NAD+ oxidoreductase, EC 1.2.1.3
   H2O + perillyl aldehyde + NAD(+) <=> 2 H(+) + NADH(2-) + perillate  (intracellular)
   Genes: CKL_2209

2. 2,6-Dimethyl-5-methylene-3-oxo-heptanoyl-CoA C-acetyltransferase, EC 2.3.1.-
   CoA + 2,6-Dimethyl-5-methylene-3-oxo-heptanoyl-CoA <=> propionyl-CoA(4-) + 3-Isopropylbut-3-enoyl-CoA  (intracellular)
   Genes: CKL_3167